One subsystem of AGORA2 Escherichia coli KTE47, a genome-scale metabolic model of Escherichia coli KTE47, version 2.01: 21 reactions and 24 genes.

reaction | equation | compartment | EC | gene rule | PMID
acetyl-CoA C-acyltransferase (butanoyl-CoA) (r) | Acetyl-CoA + Butanoyl-CoA <-> 3-Oxohexanoyl-CoA + Coenzyme A | cytosol | 2.3.1.16 | (WP_000531976.1 or A1S3_RS09030 or A1S3_RS01460 or WP_000438705.1) or (A1S3_RS09585 or WP_000656017.1 or A1S3_RS06625 or WP_000786536.1 or A1S3_RS09030 or A1S3_RS01460) | -
acetyl-CoA C-acyltransferase (hexanoyl-CoA) (r) | Acetyl-CoA + Hexanoyl-CoA (n-C6:0CoA) <-> 3-Oxooctanoyl-CoA + Coenzyme A | cytosol | 2.3.1.16 | A1S3_RS09030 or WP_000531976.1 or A1S3_RS01460 or WP_000438705.1 | -
acetyl-CoA C-acyltransferase (octanoyl-CoA) (r) | Acetyl-CoA + Octanoyl-CoA (n-C8:0CoA) <-> 3-Oxodecanoyl-CoA + Coenzyme A | cytosol | 2.3.1.16 | A1S3_RS09030 or WP_000531976.1 or A1S3_RS01460 or WP_000438705.1 | -
acetyl-CoA C-acyltransferase (decanoyl-CoA) (r) | Acetyl-CoA + Decanoyl-CoA (n-C10:0CoA) <-> 3-Oxododecanoyl-CoA + Coenzyme A | cytosol | 2.3.1.16 | WP_000531976.1 or A1S3_RS09030 or A1S3_RS01460 or WP_000438705.1 | -
acetyl-CoA C-acyltransferase (dodecanoyl-CoA) (r) | Acetyl-CoA + Dodecanoyl-CoA (n-C12:0CoA) <-> 3-Oxotetradecanoyl-CoA + Coenzyme A | cytosol | 2.3.1.16 | WP_000438705.1 or A1S3_RS09030 or WP_000531976.1 or A1S3_RS01460 | -
acetyl-CoA C-acyltransferase (tetradecanoyl-CoA) (r) | Acetyl-CoA + Tetradecanoyl-CoA (n-C14:0CoA) <-> 3-oxopalmitoyl-CoA(4-) + Coenzyme A | cytosol | 2.3.1.16 | A1S3_RS09030 or WP_000531976.1 or A1S3_RS01460 or WP_000438705.1 | -
O-Acylcarnitine acylhydrolase | Water + O-Acylcarnitine <-> R total + L-Carnitine + proton | cytosol | - | WP_000815435.1 or A1S3_RS17250 | -
crotonobetainyl-CoA: carnitine CoA transferase | L-Carnitine + crotonobetainyl-CoA <-> L-Carnitinyl-CoA + crotonobetaine | cytosol | 2.8.3.21 | A1S3_RS20880 | -
Butyrobetainyl-CoA conversion to crotonobetainyl-CoA | gamma-butyrobetainyl-CoA + Nicotinamide adenine dinucleotide <-> crotonobetainyl-CoA + proton + Nicotinamide adenine dinucleotide - reduced | cytosol | - | - | -
Acylcoa Hydrolase, Cis, Cis-11, 14-Eicosadienoyl Coenzyme A | cis,cis-11,14-eicosadienoyl-CoA + Water -> Coenzyme A + Cis,Cis-11,14-Eicosadienoic Acid + proton | cytosol | - | WP_001552503.1 or A1S3_RS09930 or A1S3_RS18965 | -
(13Z,16Z)-Docosadi-13,16-enoyl-CoA hydrolase | (13Z,16Z)-Docosadi-13,16-enoyl-CoA + Water <-> Coenzyme A + 13,16-Docosadienoic acid + 2 proton | cytosol | - | WP_001552503.1 or A1S3_RS09930 or A1S3_RS18965 | -
fatty-acyl-ACP hydrolase | Water + Octanoyl-ACP (n-C8:0ACP) -> acyl carrier protein + proton + octanoate (n-C8:0) | cytosol | 3.1.2.21 | A1S3_RS09930 or A1S3_RS18965 or WP_001552503.1 | -
Acetyl Coenzyme A Acp Transacylase | acyl carrier protein + Acetyl-CoA <-> Acetyl-ACP + Coenzyme A | cytosol | 2.3.1.38 | A1S3_RS15255 and A1S3_RS15275 | -
fatty-acyl-ACP hydrolase | Decanoyl-ACP (n-C10:0ACP) + Water <-> acyl carrier protein + caprate + proton | cytosol | - | WP_001552503.1 or A1S3_RS18965 or A1S3_RS09930 | -
Malonyl Coenzyme A-Acp Transacylase | acyl carrier protein + Malonyl-CoA <-> Coenzyme A + Malonyl-[acyl-carrier protein] | cytosol | 2.3.1.85 | WP_001552767.1 or A1S3_RS15270 | -
(3S)-3-Hydroxyacyl-CoA:NAD+ oxidoreductase | (S)-3-Hydroxyacyl-CoA + Nicotinamide adenine dinucleotide <-> 3-Oxoacyl-CoA + proton + Nicotinamide adenine dinucleotide - reduced | cytosol | - | A1S3_RS09035 or A1S3_RS01455 | -
Palmitoyl Coenzyme A Hydrolase | clupanodonyl CoA + Water -> clupanodonic acid + Coenzyme A + proton | cytosol | 3.1.2.2 | A1S3_RS18965 or A1S3_RS09930 or WP_001552503.1 | -
Palmitoyl Coenzyme A Hydrolase | 11Z,14Z,17Z-Eicosatrienoyl Coenzyme A + Water -> 11,14,17-Eicosatrienoic acid + Coenzyme A + proton | cytosol | 3.1.2.2 | A1S3_RS18965 or A1S3_RS09930 or WP_001552503.1 | -
Palmitoyl Coenzyme A Hydrolase | adrenyl coenzyme A + Water -> adrenic acid + Coenzyme A + proton | cytosol | 3.1.2.2 | A1S3_RS09930 or A1S3_RS18965 or WP_001552503.1 | -
Palmitoyl-CoA:retinol O-acyltransferase | O2 + Palmitoyl-CoA (n-C16:0CoA) + All-trans-Retinol -> Retinyl Palmitate + Coenzyme A + Water | cytosol | - | WP_001553230.1 or WP_000584522.1 or A1S3_RS09245 | -
(5-Glutamyl)-Peptide:Amino-Acid 5-Glutamyltransferase Arachidonic Acid Metabolism | Water + leukotriene C4(2-) <-> L-glutamate + Leukotriene D4 | cytosol | 3.4.19.14 | WP_000513804.1 | -

Subsystem: Fatty acid oxidation